One subsystem of 1852374.3 (emmamglass/ProbioticsAndWomensHealth), a genome-scale metabolic model of Ezakiella massiliensis: 7 reactions and 19 genes.
The model file names no subsystems; reactions are grouped by the subsystem or pathway that their identifiers have in BiGG, VMH, KEGG or MetaCyc, so a group may be only a fragment of its pathway.
Identifiers like mgy:MGMSRv2__0471 are KEGG genes, often of other species, which seem to stand in for this genome's matching genes.

- Selenate + ATP <=> PPi + Adenylylselenate in the cytosol. ATP:selenate adenylyltransferase (EC 2.7.7.4), encoded by mgy:MGMSRv2__0471 or aot:AcetOri_orf00361 or ebv:F0358_16815 or rpe:RPE_1761 or panp:PSNIH2_02425 or cat:CA2559_06015 or nja:NSJP_1464.
- Selenocystathionine + H2O <=> Selenohomocysteine + NH3 + Pyruvate in the cytosol. Selenocystathionine L-homocysteine-lyase (deaminating) (EC 4.4.1.8), encoded by fpd:CTM68_05880.
- 5-Methyltetrahydropteroyltri-L-glutamate + Selenohomocysteine <=> Selenomethionine + Tetrahydropteroyltri-L-glutamate in the cytosol. 5-methyltetrahydropteroyltri-L-glutamate:L-selenohomocysteine Se-methyltransferase (EC 2.1.1.13, 2.1.1.14), encoded by pbq:C3V37_04230 or ccoh:SAMEA4530647_1576 or eel:EUBELI_01383 or cbut:ATN24_13460 or daa:AKL17_2636.
- 3 NADPH + 4 H+ + Selenite <=> Selenide + 3 H2O + 3 NADP in the cytosol. Hydrogen selenide:NADP+ oxidoreductase (EC 1.8.1.-, 1.8.1.9), encoded by pbq:C3V37_00590 or dmt:DESME_05520 or bts:Btus_0360.
- H2O + ATP + Selenide <=> Phosphate + AMP + H+ + Selenophosphate in the cytosol. Selenide,Water Dikinase (EC 2.7.9.3), encoded by halc:EY643_18935 or spoa:EQM13_11630.
- Selenophosphate + L-Seryl-tRNA(Sec) <=> L-Selenocysteinyl-tRNA(Sec) + Phosphate + 2 H+ in the cytosol. Selenocysteine synthase (EC 2.9.1.1), encoded by cazo:G3A45_04570.
- Methylselenic acid + 2 NADPH + 3 H+ <=> Methaneselenol + 2 H2O + 2 NADP in the cytosol. methaneselenol:NADP+ oxidoreductase (EC 1.8.1.9), encoded by pbq:C3V37_00590 or dmt:DESME_05520 or bts:Btus_0360.

Subsystem: Selenocompound metabolism